Results_151006_Aerobic_0.25_iMM904_NADcorrected_1127_FTHFLm_g (tlawrence3/Tasmanian-Devil): Quinone Biosynthesis
Organism: Saccharomyces cerevisiae S288C
9 reactions and 9 genes.
The model file names no subsystems; reactions are grouped by the subsystem or pathway that their identifiers have in BiGG, VMH, KEGG or MetaCyc, so a group may be only a fragment of its pathway.

1. S adenosyl L methionine3 hexaprenyl 4 5 dihydroxylate O methyltransferase  mitochondrial (R_3DH5HPBMTm), EC 2.1.1.114
   3 Hexaprenyl 4 5 dihydroxybenzoate + S Adenosyl L methionine → 3 Hexaprenyl 4 hydroxy 5 methoxybenzoate + S Adenosyl L homocysteine + H  (mitochondrion)
   Genes: COQ3 and COQ4 and COQ5 and COQ6 and CAT5 and COQ8 and COQ9

2. 3 Hexaprenyl 4 hydroxy 5 methoxybenzoate decarboxylase  mitochondrial (R_3HPH5MBDCm), EC 4.1.1
   3 Hexaprenyl 4 hydroxy 5 methoxybenzoate → 2 Hexaprenyl 6 methoxyphenol + CO2  (mitochondrion)

3. 2 Hexaprenyl 6 methoxyphenol monooxygenase  mitochondrial (R_2HP6MPMOm)
   2 Hexaprenyl 6 methoxyphenol + O2 → 2 Hexaprenyl 6 methoxy 1 4 benzoquinone + H2O  (mitochondrion)
   Genes: COQ3 and COQ4 and COQ5 and COQ6 and CAT5 and COQ8 and COQ9

4. 2 hexaprenyl 6 methoxy 1 4 benzoquinone methyltransferase  mitochondrial (R_2HPMBQMTm)
   2 Hexaprenyl 6 methoxy 1 4 benzoquinone + S Adenosyl L methionine → 2 hexaprenyl 3 methyl 6 methoxy 1 4 benzoquinone + S Adenosyl L homocysteine + H  (mitochondrion)
   Genes: COQ3 and COQ4 and COQ5 and COQ6 and CAT5 and COQ8 and COQ9

5. 2 hexaprenyl 3 methyl 6 methoxy 1 4 benzoquinone monooxygenase  mitochondrial (R_2HPMMBQMOm)
   2 hexaprenyl 3 methyl 6 methoxy 1 4 benzoquinone + 0.5 O2 → 2 hexaprenyl 3 methyl 5 hydroxy 6 methoxy 1 4 benzoquinone  (mitochondrion)
   Genes: COQ3 and COQ4 and COQ5 and COQ6 and CAT5 and COQ8 and COQ9

6. 2 hexaprenyl 3 methyl 5 hydroxy 6 methoxy 1 4 benzoquinone methyltransferase  mitochondrial (R_2HMHMBQMTm)
   2 hexaprenyl 3 methyl 5 hydroxy 6 methoxy 1 4 benzoquinone + S Adenosyl L methionine → S Adenosyl L homocysteine + H + Ubiquinone_6  (mitochondrion)
   Genes: COQ3 and COQ4 and COQ5 and COQ6 and CAT5 and COQ8 and COQ9

7. 3 Hexaprenyl 4 5 dihydroxybenzoate hydroxylase  mitochondrial (R_3OPHB5Hm)
   3 Hexaprenyl 4 hydroxybenzoate + 0.5 O2 → 3 Hexaprenyl 4 5 dihydroxybenzoate  (cytosol)

8. Trans pentaprenyltranstransferase  mitochondrial (R_PPTTm), EC 2.5.1.-
   Isopentenyl_diphosphate + all trans Pentaprenyl diphosphate → all trans Hexaprenyl diphosphate + Diphosphate  (mitochondrion)
   Genes: COQ1

9. Hydroxybenzoate octaprenyltransferase  mitochondrial (R_HBZOPT6m), EC 2.5.1.39
   4_Hydroxybenzoate + all trans Hexaprenyl diphosphate → 3 Hexaprenyl 4 hydroxybenzoate + Diphosphate  (mitochondrion)
   Genes: COQ2

Genes: COQ3, COQ4, COQ5, COQ6, CAT5, COQ8, COQ9, COQ2, COQ1